One subsystem of 2572075.3 (emmamglass/PATHGENN), a genome-scale metabolic model of Campylobacter jejuni: 11 reactions and 14 genes.
The model file names no subsystems; reactions are grouped by the subsystem or pathway that their identifiers have in BiGG, VMH, KEGG or MetaCyc, so a group may be only a fragment of its pathway.
Gene identifiers with a prefix, such as scou:SCORR_v1c07590, appear to be sequence matches in KEGG and can belong to other species.

reaction | equation | compartment | EC | gene rule | PMID
Phosphoglucomutase | Ribose 1-phosphate <-> alpha-D-Ribose 5-phosphate | cytosol | 5.4.2.2, 5.4.2.7 | cje:Cj1407c or scou:SCORR_v1c07590 | -
Transketolase | D-Xylulose5-phosphate + alpha-D-Ribose 5-phosphate <-> Glyceraldehyde3-phosphate + Sedoheptulose7-phosphate | cytosol | 2.2.1.1 | cje:Cj1645 | -
2-Deoxy-D-Ribose-5-Phosphate Acetaldehyde-Lyase (D-Glyceraldehyde-3-Phosphate-Forming) | deoxyribose-5-phosphate <-> Acetaldehyde + Glyceraldehyde3-phosphate | cytosol | 4.1.2.4 | tid:Thein_0176 | -
Transaldolase | Sedoheptulose7-phosphate + Glyceraldehyde3-phosphate <-> D-Erythrose4-phosphate + D-fructose-6-phosphate | cytosol | 2.2.1.2 | cje:Cj0281c | -
D-Fructose 6-phosphate:D-glyceraldehyde-3-phosphate glycolaldehyde transferase | D-Xylulose5-phosphate + D-Erythrose4-phosphate <-> 6-O-phosphonato-beta-D-fructofuranose + Glyceraldehyde3-phosphate | cytosol | 2.2.1.1 | cje:Cj1645 | -
ATP:(R)-glycerate 2-phosphotransferase | Glycerate + ATP <-> 2-Phospho-D-glycerate + ADP + H+ | cytosol | 2.7.1.-, 2.7.1.165, 2.7.1.31 | tni:TVNIR_3182 | -
5-phosphoribose pyrophosphorylase | ribose-5-phosphate + ATP <-> AMP + H+ + PRPP | cytosol | 2.7.6.1 | cje:Cj0918c | -
5-phosphoribose isomerase | ribose-5-phosphate <-> D-Ribulose5-phosphate | cytosol | 5.3.1.6 | pcay:FRD00_24375 or cje:Cj0925 or hor:Hore_17930 | -
Erythrose-4-Phosphate Epimerase | D-Ribulose5-phosphate <-> D-Xylulose5-phosphate | cytosol | 5.1.3.1 | cje:Cj0451 | -
D-Gluconate:(acceptor) 2-oxidoreductase | GLCN + FAD <-> 2-Dehydro-D-gluconate + FADH2 | cytosol | 1.1.99.3 | cjn:ICDCCJ07001_378 or cjs:CJS3_0405 | -
ATP:2-dehydro-3-deoxy-D-gluconate 6-phosphotransferase | ATP + 2-keto-3-deoxygluconate <-> 2-Dehydro-3-deoxy-D-galactonate 6-phosphate + ADP + H+ | cytosol | 2.7.1.45 | sulz:C1J03_17390 | -

Genes: cje:Cj1407c, scou:SCORR_v1c07590, tni:TVNIR_3182, tid:Thein_0176, cje:Cj0281c, cje:Cj0918c, cje:Cj0451, cje:Cj1645, pcay:FRD00_24375, cje:Cj0925, hor:Hore_17930, cjn:ICDCCJ07001_378, cjs:CJS3_0405, sulz:C1J03_17390

Subsystem: Pentose phosphate pathway